Cell wall biosynthesis in Escherichia sp. 4_1_40B
Subsystem of AGORA 1.03 Escherichia sp. 4_1_40B, a genome-scale metabolic model of Escherichia sp. 4_1_40B. It holds 35 reactions and 22 genes.

reaction | equation | compartment | EC | gene rule | PMID
Ethanolamine ammonia-lyase | Ethanolamine → acetaldehyde + Ammonium | cytosol | 4.3.1.7 | 457401.3.peg.953 and 457401.3.peg.954 | -
glucosamine-1-phosphate N-acetyltransferase | Acetyl-CoA + D-Glucosamine 1-phosphate → N-Acetyl-D-glucosamine 1-phosphate + CoA + H+ | cytosol | 2.3.1.157, 2.3.1.4 | 457401.3.peg.3956 | -
glutamine synthetase (uaaAgld) | ATP + Ammonium + Undecaprenyl-diphospho-N-acetylmuramoyl-(N-acetylglucosamine)-L-alanyl-D-glutamyl-L-lysyl-D-alanyl-D-alanine → ADP + H+ + phosphate + Undecaprenyl-diphospho-N-acetylmuramoyl-(N-acetylglucosamine)-L-alanyl-D-glutaminyl-L-lysyl-D-alanyl-D-alanine | cytosol | 6.3.1.2 | 457401.3.peg.4533 | -
Hexadecanoyl(palmitoyl)-glycerol-3-phosphate O-acyltransferase | Glycerol 3-phosphate + fa6coa,Iso-C16:0 CoA Isohexadecanoyl-CoA ⇌ 1-hexadecanoyl-sn-glycerol 3-phosphate + CoA | cytosol | - | (457401.3.peg.1103 and 457401.3.peg.3132) or 457401.3.peg.3313 | -
phosphoglucosamine mutase | D-Glucosamine 1-phosphate ⇌ D-Glucosamine 6-phosphate | cytosol | 5.4.2.10 | 457401.3.peg.3011 | -
Stearoyl-glycerol-3-phosphate O-acyltransferase | Glycerol 3-phosphate + Stearoyl-CoA (n-C18:0CoA) → 1-octadecanoyl-sn-glycerol 3-phosphate + CoA | cytosol | - | (457401.3.peg.1103 and 457401.3.peg.3132) or 457401.3.peg.3313 | -
Tetradecanoyl-CoA(myristoyl)-glycerol-3-phosphate O-acyltransferase | Glycerol 3-phosphate + Tetradecanoyl-CoA (n-C14:0CoA) ⇌ 1-tetradecanoyl-sn-glycerol 3-phosphate + CoA | cytosol | - | (457401.3.peg.1103 and 457401.3.peg.3132) or 457401.3.peg.3313 | -
dTDP-4-amino-4,6-dideoxy-D-glucose transaminase | dTDP-4-dehydro-6-deoxy-alpha-D-glucose(2-) + L-glutamate(1-) → 2-Oxoglutarate + dTDP-4-amino-4,6-dideoxy-D-galactose | cytosol | 2.6.1.59 | 457401.3.peg.4576 | -
dTDP-4-amino-4,6-dideoxy-D-glucose acetyltransferase | Acetyl-CoA + dTDP-4-amino-4,6-dideoxy-D-galactose → CoA + dTDP-4-acetamido-4,6-dideoxy-D-galactose + H+ | cytosol | 2.3.1.210 | 457401.3.peg.4575 | -
DTDP-4-Dehydrorhamnose 3, 5-Epimerase | dTDP-4-dehydro-6-deoxy-alpha-D-glucose(2-) → dTDP-4-dehydro-6-deoxy-L-mannose(2-) | cytosol | 5.1.3.13 | - | -
myristoyl-lipoteichoic acid synthesis (n=24), linked, N-acetylglucosamine substituted | Myristoyllipoteichoic acid (n=24), linked, unsubstituted + 24 UDP-N-acetyl-alpha-D-glucosamine(2-) ⇌ 24 H+ + Myristoyllipoteichoic acid (n=24), linked, N-acetyl-D-glucosamine + 24 UDP | cytosol | - | 457401.3.peg.4569 | -
palmitoyl-lipoteichoic acid synthesis (n=24), linked, N-acetylglucosamine substituted | Palmitoyllipoteichoic acid (n=24), linked, unsubstituted + 24 UDP-N-acetyl-alpha-D-glucosamine(2-) ⇌ 24 H+ + Palmitoyllipoteichoic acid (n=24), linked, N-acetyl-D-glucosamine + 24 UDP | cytosol | - | 457401.3.peg.4569 | -
stearoyl-lipoteichoic acid synthesis (n=24), linked, N-acetylglucosamine substituted | Stearoyllipoteichoic acid (n=24), linked, unsubstituted + 24 UDP-N-acetyl-alpha-D-glucosamine(2-) ⇌ 24 H+ + Stearoyllipoteichoic acid (n=24), linked, N-acetyl-D-glucosamine + 24 UDP | cytosol | - | 457401.3.peg.4569 | -
anteisopentadecanoyl-lipoteichoic acid synthesis (n=24), linked, N-acetylglucosamine substituted | Anteisopentadecanoyllipoteichoic acid (n=24), linked, unsubstituted + 24 UDP-N-acetyl-alpha-D-glucosamine(2-) ⇌ Anteisopentadecanoyllipoteichoic acid (n=24), linked, N-acetyl-D-glucosamine + 24 H+ + 24 UDP | cytosol | - | 457401.3.peg.4569 | -
anteisoheptadecanoyl-lipoteichoic acid synthesis (n=24), linked, N-acetylglucosamine substituted | Anteisoheptadecanoyllipoteichoic acid (n=24), linked, unsubstituted + 24 UDP-N-acetyl-alpha-D-glucosamine(2-) ⇌ Anteisoheptadecanoyllipoteichoic acid (n=24), linked, N-acetyl-D-glucosamine + 24 H+ + 24 UDP | cytosol | - | 457401.3.peg.4569 | -
isotetradecanoyl-lipoteichoic acid synthesis (n=24), linked, N-acetylglucosamine substituted | Isotetradecanoyllipoteichoic acid (n=24), linked, unsubstituted + 24 UDP-N-acetyl-alpha-D-glucosamine(2-) ⇌ 24 H+ + Isotetradecanoyllipoteichoic acid (n=24), linked, N-acetyl-D-glucosamine + 24 UDP | cytosol | - | 457401.3.peg.4569 | -
isopentadecanoyl-lipoteichoic acid synthesis (n=24), linked, N-acetylglucosamine substituted | Isopentadecanoyllipoteichoic acid (n=24), linked, unsubstituted + 24 UDP-N-acetyl-alpha-D-glucosamine(2-) ⇌ 24 H+ + Isopentadecanoyllipoteichoic acid (n=24), linked, N-acetyl-D-glucosamine + 24 UDP | cytosol | - | 457401.3.peg.4569 | -
isohexadecanoyl-lipoteichoic acid synthesis (n=24), linked, N-acetylglucosamine substituted | Isohexadecanoyllipoteichoic acid (n=24), linked, unsubstituted + 24 UDP-N-acetyl-alpha-D-glucosamine(2-) ⇌ 24 H+ + Isohexadecanoyllipoteichoic acid (n=24), linked, N-acetyl-D-glucosamine + 24 UDP | cytosol | - | 457401.3.peg.4569 | -
isoheptadecanoyl-lipoteichoic acid synthesis (n=24), linked, N-acetylglucosamine substituted | Isoheptadecanoyllipoteichoic acid (n=24), linked, unsubstituted + 24 UDP-N-acetyl-alpha-D-glucosamine(2-) ⇌ 24 H+ + Isoheptadecanoyllipoteichoic acid (n=24), linked, N-acetyl-D-glucosamine + 24 UDP | cytosol | - | 457401.3.peg.4569 | -
UDP-N-acetylenolpyruvoylglucosamine reductase | H+ + NADPH + UDP-N-acetyl-3-O-(1-carboxyvinyl)-D-glucosamine → NADP+ + UDP-N-acetylmuramate | cytosol | 1.3.1.98 | 457401.3.peg.4719 | -
UDP-N-acetylmuramoyl-L-alanine synthetase | L-alanine + ATP + UDP-N-acetylmuramate → ADP + H+ + phosphate + UDP-N-acetylmuramoyl-L-alanine | cytosol | 6.3.2.8 | 457401.3.peg.3594 | -
UDP-N-acetylmuramoyl-L-alanyl-D-glutamate synthetase | ATP + D-Glutamate + UDP-N-acetylmuramoyl-L-alanine → ADP + H+ + phosphate + UDP-N-acetylmuramoyl-L-alanyl-D-glutamate | cytosol | 6.3.2.9 | 457401.3.peg.3591 | -
UDP-N-acetylmuramoyl-L-alanyl-D-glutamyl-meso-2,6-diaminopimelate synthetase | meso-2,6-Diaminoheptanedioate + ATP + UDP-N-acetylmuramoyl-L-alanyl-D-glutamate → ADP + H+ + phosphate + UDP-N-acetylmuramoyl-L-alanyl-D-gamma-glutamyl-meso-2,6-diaminopimelate | cytosol | 6.3.2.13 | 457401.3.peg.3588 | -
UDP-N-acetylmuramoyl-L-alanyl-D-glutamyl-meso-2,6-diaminopimeloyl-D-alanyl-D-alanine synthetase | D-Alanyl-D-alanine + ATP + UDP-N-acetylmuramoyl-L-alanyl-D-gamma-glutamyl-meso-2,6-diaminopimelate → ADP + H+ + phosphate + UDP-N-acetylmuramoyl-L-alanyl-D-glutamyl-meso-2,6-diaminopimeloyl-D-alanyl-D-alanine | cytosol | 6.3.2.10 | 457401.3.peg.3589 | -
phospho-N-acetylmuramoyl-pentapeptide-transferase (meso-2,6-diaminopimelate) | Undecaprenyl phosphate + UDP-N-acetylmuramoyl-L-alanyl-D-glutamyl-meso-2,6-diaminopimeloyl-D-alanyl-D-alanine → Undecaprenyl-diphospho-N-acetylmuramoyl-L-alanyl-D-glutamyl-meso-2,6-diaminopimeloyl-D-alanyl-D-alanine + UMP | cytosol | 2.7.8.13 | 457401.3.peg.3590 | -
UDP-N-acetylglucosamine-N-acetylmuramyl-(pentapeptide)pyrophosphoryl-undecaprenol N-acetylglucosamine transferase | UDP-N-acetyl-alpha-D-glucosamine(2-) + Undecaprenyl-diphospho-N-acetylmuramoyl-L-alanyl-D-glutamyl-meso-2,6-diaminopimeloyl-D-alanyl-D-alanine → H+ + Undecaprenyl-diphospho-N-acetylmuramoyl-(N-acetylglucosamine)-L-ala-D-glu-meso-2,6-diaminopimeloyl-D-ala-D-ala + UDP | cytosol | 2.4.1.227 | 457401.3.peg.3593 | -
glutamine synthetase (uaagmda) | ATP + Ammonium + Undecaprenyl-diphospho-N-acetylmuramoyl-(N-acetylglucosamine)-L-ala-D-glu-meso-2,6-diaminopimeloyl-D-ala-D-ala → ADP + H+ + phosphate + Undecaprenyl-diphospho-N-acetylmuramoyl-(N-acetylglucosamine)-L-alanyl-D-glutaminyl-meso-2,6-diaminopimeloyl-D-alanyl-D-alanine | cytosol | 6.3.1.2 | 457401.3.peg.4533 | -
Peptidoglycan subunit synthesis | Peptidoglycan polymer (n-1 subunits) + H+ + Undecaprenyl-diphospho-N-acetylmuramoyl-(N-acetylglucosamine)-L-ala-D-glu-meso-2,6-diaminopimeloyl-D-ala-D-ala → Peptidoglycan polymer (n subunits) + CO2 + Undecaprenyl diphosphate | cytosol | - | 457401.3.peg.3653 or 457401.3.peg.4310 | -
undecaprenyl-diphosphatase | H2O + Undecaprenyl diphosphate → H+ + phosphate + Undecaprenyl phosphate | cytosol | - | 457401.3.peg.3134 | -
UDP-N-acetylglucosamine:undecaprenylphosphate N-acetylglucosamine -1-phosphate transferase | UDP-N-acetyl-alpha-D-glucosamine(2-) + Undecaprenyl phosphate → UMP + Undecaprenyl diphospho N-acetyl-glucosamine | cytosol | - | 457401.3.peg.4569 | -
phospho-N-acetylmuramoyl-pentapeptide-transferase (gamma-glutamate) | UDP-N-acetylmuramoyl-L-alanyl-gamma-D-glutamyl-L-lysyl-D-alanyl-D-alanine + Undecaprenyl phosphate → Undecaprenyl-diphospho-N-acetylmuramoyl-L-alanyl-gamma-D-glutamyl-L-lysyl-D-alanyl-D-alanine + UMP | cytosol | 2.7.8.13 | 457401.3.peg.3590 | -
UDP-N-acetylglucosamine-N-acetylmuramyl-(pentapeptide)pyrophosphoryl-undecaprenol N-acetylglucosamine transferase | Undecaprenyl-diphospho-N-acetylmuramoyl-L-alanyl-gamma-D-glutamyl-L-lysyl-D-alanyl-D-alanine + UDP-N-acetyl-alpha-D-glucosamine(2-) → H+ + Undecaprenyl-diphospho-N-acetylmuramoyl-(N-acetylglucosamine)-L-alanyl-gamma-D-glutamyl-L-lysyl-D-alanyl-D-alanine + UDP | cytosol | 2.4.1.227 | 457401.3.peg.3593 | -
glutamine synthetase (uaaGgla) | ATP + Ammonium + Undecaprenyl-diphospho-N-acetylmuramoyl-(N-acetylglucosamine)-L-alanyl-gamma-D-glutamyl-L-lysyl-D-alanyl-D-alanine → ADP + H+ + phosphate + Undecaprenyl-diphospho-N-acetylmuramoyl-(N-acetylglucosamine)-L-alanyl-D-isoglutaminyl-L-lysyl-D-alanyl-D-alanine | cytosol | 6.3.1.2, 6.3.5.- | 457401.3.peg.4533 | -
Undecaprenyl diphosphate synthase | Farnesyl diphosphate + 8 Isopentenyl diphosphate → 8 Diphosphate + Undecaprenyl diphosphate | cytosol | 2.5.1, 2.5.1.31, 2.5.1. | - | -
URFGTT | 2-Octaprenyl-6-methoxy-1,4-benzoquinone + S-Adenosyl-L-methionine → 2-Octaprenyl-3-methyl-6-methoxy-1,4-benzoquinone + S-Adenosyl-L-homocysteine + H+ | cytosol | 2.1.1.163, 2.1.1.201 | 457401.3.peg.4617 | -